83558.19 (emmamglass/PATHGENN): Sulfur metabolism
Organism: Chlamydia pneumoniae
4 reactions and 3 genes.
The model file names no subsystems; reactions are grouped by the subsystem or pathway that their identifiers have in BiGG, VMH, KEGG or MetaCyc, so a group may be only a fragment of its pathway.
Gene identifiers with a prefix, such as cpn:CPn0920, appear to be sequence matches in KEGG and can belong to other species.

1. 3'-Phospho-5'-Adenylyl Sulfate 3'-Phosphohydrolase (rxn33222_c), EC 3.1.3.7
   H2O + 3-phosphoadenylylsulfate -> Phosphate + APS  (cytosol)
   Genes: cpn:CPn0920

2. Methanesulfonate,Nadh:Oxygen Oxidoreductase (rxn16355_c), EC 1.14.13.111
   O2 + methanesulfonate + NADH + H+ -> Formaldehyde + H2O + NAD + Sulfite  (cytosol)
   Genes: dih:G7047_13310

3. alkanesulfonate, reduced-FMN:oxygen oxidoreductase (rxn07204_c), EC 1.14.14.5
   Alkanesulfonate + FMNH2 + O2 <-> RCHO + H2O + FMN + Sulfite  (cytosol)
   Genes: pam:PANA_1376

4. Methanethiol:oxygen oxidoreductase (rxn01350_c), EC 1.8.3.4
   H2O + O2 + MTTL -> H2O2 + Formaldehyde + H+ + H2S  (cytosol)